# Biosynthesis of cofactors - Erwinia rhapontici (part 2 of 2)
KEGG pathway erp01240
Organism: Erwinia rhapontici (Prokaryotes > Bacteria > Enterobacteria > Erwinia)
Projected from a reference pathway through KEGG orthologs, so not all of it need apply to this organism.

[Pantothenate biosynthesis, valine/L-aspartate => pantothenate (module M00119, complete in this genome)]
2. 3-Methyl-2-oxobutanoic acid => 2-Dehydropantoate. 5,10-Methylenetetrahydrofolate + 3-Methyl-2-oxobutanoic acid + H2O <=> Tetrahydrofolate + 2-Dehydropantoate (R01226, EC 2.1.2.11). Catalysed by 3-methyl-2-oxobutanoate hydroxymethyltransferase: panB (LJN55_19020).
3. 2-Dehydropantoate => (R)-Pantoate. (R)-Pantoate + NADP+ <=> 2-Dehydropantoate + NADPH + H+ (R02472, EC 1.1.1.169). Catalysed by 2-dehydropantoate 2-reductase: panE (LJN55_05070).
4. New starting compound: L-Aspartate => beta-Alanine. L-Aspartate <=> beta-Alanine + CO2 (R00489, EC 4.1.1.11). Catalysed by aspartate 1-decarboxylase: panD (LJN55_19030).
5. (R)-Pantoate + beta-Alanine => Pantothenate. ATP + (R)-Pantoate + beta-Alanine <=> AMP + Diphosphate + Pantothenate (R02473, EC 6.3.2.1). Catalysed by pantoate--beta-alanine ligase: panC (LJN55_19025).

[Coenzyme A biosynthesis, pantothenate => CoA (module M00120, complete in this genome)]
1. Pantothenate => D-4'-Phosphopantothenate. ATP + Pantothenate <=> ADP + D-4'-Phosphopantothenate (R03018, EC 2.7.1.33). Catalysed by type I pantothenate kinase: coaA (LJN55_21790).
2. D-4'-Phosphopantothenate => (R)-4'-Phosphopantothenoyl-L-cysteine. CTP + D-4'-Phosphopantothenate + L-Cysteine <=> CMP + Diphosphate + (R)-4'-Phosphopantothenoyl-L-cysteine (R04231, EC 6.3.2.5). Catalysed by phosphopantothenoylcysteine decarboxylase / phosphopantothenate---cysteine ligase: coaBC (LJN55_22915).
3. (R)-4'-Phosphopantothenoyl-L-cysteine => Pantetheine 4'-phosphate. (R)-4'-Phosphopantothenoyl-L-cysteine <=> Pantetheine 4'-phosphate + CO2 (R03269, EC 4.1.1.36). Catalysed by phosphopantothenoylcysteine decarboxylase / phosphopantothenate---cysteine ligase: coaBC.
4. Pantetheine 4'-phosphate => Dephospho-CoA. ATP + Pantetheine 4'-phosphate <=> Diphosphate + Dephospho-CoA (R03035, EC 2.7.7.3). Catalysed by pantetheine-phosphate adenylyltransferase: coaD (LJN55_22890).
5. Dephospho-CoA => CoA. ATP + Dephospho-CoA <=> ADP + CoA (R00130, EC 2.7.1.24). Catalysed by dephospho-CoA kinase: coaE (LJN55_19310).

[Biotin biosynthesis, pimeloyl-ACP/CoA => biotin (module M00123, complete in this genome)]
1. Pimeloyl-[acyl-carrier protein] => 8-Amino-7-oxononanoate. Pimeloyl-[acyl-carrier protein] + L-Alanine <=> 8-Amino-7-oxononanoate + Acyl-carrier protein + CO2 (R10124, EC 2.3.1.47). Catalysed by 8-amino-7-oxononanoate synthase: bioF (LJN55_06695).
2. New starting compound: Pimeloyl-CoA => 8-Amino-7-oxononanoate. Pimeloyl-CoA + L-Alanine <=> 8-Amino-7-oxononanoate + CoA + CO2 (R03210, EC 2.3.1.47). Catalysed by 8-amino-7-oxononanoate synthase: bioF.
3. 8-Amino-7-oxononanoate => 7,8-Diaminononanoate. S-Adenosyl-L-methionine + 8-Amino-7-oxononanoate <=> S-Adenosyl-4-methylthio-2-oxobutanoate + 7,8-Diaminononanoate (R03231, EC 2.6.1.62). Catalysed by adenosylmethionine---8-amino-7-oxononanoate aminotransferase: bioA (LJN55_06685).
4. 7,8-Diaminononanoate => Dethiobiotin. ATP + 7,8-Diaminononanoate + CO2 <=> ADP + Orthophosphate + Dethiobiotin (R03182, EC 6.3.3.3). Catalysed by dethiobiotin synthetase: bioD (LJN55_06705), bioD (LJN55_10885).
5. Dethiobiotin => Biotin. Dethiobiotin + Sulfur donor + 2 S-Adenosyl-L-methionine + 2 e- + 2 H+ <=> Biotin + 2 L-Methionine + 2 5'-Deoxyadenosine (R01078, EC 2.8.1.6). Catalysed by biotin synthase: bioB (LJN55_06690).

[Molybdenum cofactor biosynthesis, GTP => molybdenum cofactor (module M00880, complete in this genome)]
1. GTP => (8S)-3',8-Cyclo-7,8-dihydroguanosine 5'-triphosphate. GTP + S-Adenosyl-L-methionine + Reduced acceptor <=> (8S)-3',8-Cyclo-7,8-dihydroguanosine 5'-triphosphate + 5'-Deoxyadenosine + L-Methionine + Acceptor (R09394, EC 4.1.99.22). Catalysed by GTP 3',8-cyclase: moaA (LJN55_06725).
2. (8S)-3',8-Cyclo-7,8-dihydroguanosine 5'-triphosphate => Precursor Z. (8S)-3',8-Cyclo-7,8-dihydroguanosine 5'-triphosphate + H2O <=> Precursor Z + Diphosphate (R11372, EC 4.6.1.17). Catalysed by cyclic pyranopterin monophosphate synthase: moaC (LJN55_06735).
3. Precursor Z => Molybdopterin. Precursor Z + 2 Thiocarboxy-[sulfur-carrier protein] <=> Molybdopterin + 2 Sulfur-carrier protein (R09395, EC 2.8.1.12). Catalysed by molybdopterin synthase catalytic subunit: moaE (LJN55_06745).
4. Molybdopterin => Adenylated molybdopterin. ATP + Molybdopterin <=> Diphosphate + Adenylated molybdopterin (R09726, EC 2.7.7.75). Catalysed by molybdopterin adenylyltransferase: moaB (LJN55_06730); molybdopterin adenylyltransferase: mog (LJN55_19685).
5. Adenylated molybdopterin => Molybdoenzyme molybdenum cofactor. Adenylated molybdopterin + Molybdate <=> Molybdoenzyme molybdenum cofactor + AMP + H2O (R09735, EC 2.10.1.1). Catalysed by molybdopterin molybdotransferase: moeA (LJN55_07155).

[Lipoic acid biosynthesis, plants and bacteria, octanoyl-ACP => dihydrolipoyl-E2/H (module M00881, complete in this genome)]
1. Octanoyl-[acp] => [Lipoyl-carrier protein E2]-N6-octanoyl-L-lysine. Octanoyl-[acp] + Lipoyl-carrier protein E2 <=> [Lipoyl-carrier protein E2]-N6-octanoyl-L-lysine + Acyl-carrier protein (R12427, EC 2.3.1.181). Catalysed by lipoyl(octanoyl) transferase: lipB (LJN55_06080).
2. [Lipoyl-carrier protein E2]-N6-octanoyl-L-lysine => Enzyme N6-(dihydrolipoyl)lysine. [Lipoyl-carrier protein E2]-N6-octanoyl-L-lysine + [Fe-S] cluster scaffold protein carrying a [4Fe-4S]2+ cluster + 2 S-Adenosyl-L-methionine + 2 Reduced [2Fe-2S] ferredoxin + 8 H+ <=> Enzyme N6-(dihydrolipoyl)lysine + [Fe-S] cluster scaffold protein + 2 Hydrogen sulfide + 4 Fe2+ + 2 L-Methionine + 2 5'-Deoxyadenosine + 2 Oxidized [2Fe-2S] ferredoxin (R12423, EC 2.8.1.8). Catalysed by lipoyl synthase: lipA (LJN55_06075).
3. From the substrate of step 1: Octanoyl-[acp] => [Glycine cleavage system H]-N6-octanoyl-L-lysine. Octanoyl-[acp] + Glycine cleavage system H <=> [Glycine cleavage system H]-N6-octanoyl-L-lysine + Acyl-carrier protein (R12428, EC 2.3.1.181). Catalysed by lipoyl(octanoyl) transferase: lipB.
4. [Glycine cleavage system H]-N6-octanoyl-L-lysine => Dihydrolipoylprotein. [Glycine cleavage system H]-N6-octanoyl-L-lysine + [Fe-S] cluster scaffold protein carrying a [4Fe-4S]2+ cluster + 2 S-Adenosyl-L-methionine + 2 Reduced [2Fe-2S] ferredoxin + 8 H+ <=> Dihydrolipoylprotein + [Fe-S] cluster scaffold protein + 2 Hydrogen sulfide + 4 Fe2+ + 2 L-Methionine + 2 5'-Deoxyadenosine + 2 Oxidized [2Fe-2S] ferredoxin (R12424, EC 2.8.1.8). Catalysed by lipoyl synthase: lipA.

[Adenine ribonucleotide biosynthesis, IMP => ADP,ATP (module M00049, complete in this genome)]
1. IMP => N6-(1,2-Dicarboxyethyl)-AMP. Reaction R01135. No gene is listed for this step.
2. N6-(1,2-Dicarboxyethyl)-AMP => AMP. N6-(1,2-Dicarboxyethyl)-AMP <=> Fumarate + AMP (R01083, EC 4.3.2.2). Catalysed by adenylosuccinate lyase: purB (LJN55_09640).
3. AMP => ADP. ATP + AMP <=> 2 ADP (R00127, EC 2.7.4.3). Catalysed by adenylate kinase: adk (LJN55_05390).
4. ADP => ATP. ATP + NDP <=> ADP + Nucleoside triphosphate (R00331, EC 2.7.4.6). Catalysed by nucleoside-diphosphate kinase: ndk.

[Glutathione biosynthesis, glutamate => glutathione (module M00118, complete in this genome)]
1. L-Glutamate => gamma-L-Glutamyl-L-cysteine. ATP + L-Glutamate + L-Cysteine <=> ADP + Orthophosphate + gamma-L-Glutamyl-L-cysteine (R00894, EC 6.3.2.2). Catalysed by glutamate---cysteine ligase: gshA (LJN55_17890).
2. gamma-L-Glutamyl-L-cysteine => Glutathione. ATP + gamma-L-Glutamyl-L-cysteine + Glycine <=> ADP + Orthophosphate + Glutathione (R00497, EC 6.3.2.3). Catalysed by glutathione synthase: gshB (LJN55_04225).

[Thiamine biosynthesis, prokaryotes, AIR (+ DXP/glycine) => TMP/TPP (module M00895, partly present)]
1. Sulfur-carrier protein => Adenylyl-[sulfur-carrier protein]. Reaction R07459. No gene is listed for this step.
2. Adenylyl-[sulfur-carrier protein] => Thiocarboxy-[sulfur-carrier protein]. [Enzyme]-S-sulfanylcysteine + Adenylyl-[sulfur-carrier protein] + Reduced acceptor <=> AMP + Thiocarboxy-[sulfur-carrier protein] + [Enzyme]-cysteine + Acceptor (R07461, EC 2.8.1.4). Catalysed by tRNA uracil 4-sulfurtransferase: thiI (LJN55_05060).
3. New starting compound: Glycine => Iminoglycine. Glycine + Oxygen <=> Iminoglycine + Hydrogen peroxide (R07463, EC 1.4.3.19). Catalysed by glycine oxidase: LJN55_23870.
4. 1-Deoxy-D-xylulose 5-phosphate + Iminoglycine + Thiocarboxy-[sulfur-carrier protein] => 2-[(2R,5Z)-2-Carboxy-4-methylthiazol-5(2H)-ylidene]ethyl phosphate. 1-Deoxy-D-xylulose 5-phosphate + Iminoglycine + Thiocarboxy-[sulfur-carrier protein] <=> 2-[(2R,5Z)-2-Carboxy-4-methylthiazol-5(2H)-ylidene]ethyl phosphate + Sulfur-carrier protein + 2 H2O (R10247, EC 2.8.1.10). Catalysed by thiazole synthase: LJN55_23880.
5. 2-[(2R,5Z)-2-Carboxy-4-methylthiazol-5(2H)-ylidene]ethyl phosphate => 2-(2-Carboxy-4-methylthiazol-5-yl)ethyl phosphate. Reaction R09977. No gene is listed for this step.
6. New starting compound: Aminoimidazole ribotide => 4-Amino-2-methyl-5-(phosphooxymethyl)pyrimidine. Aminoimidazole ribotide + S-Adenosyl-L-methionine <=> 4-Amino-2-methyl-5-(phosphooxymethyl)pyrimidine + 5'-Deoxyadenosine + L-Methionine + Formate + CO (R03472, EC 4.1.99.17). Catalysed by phosphomethylpyrimidine synthase: thiC (LJN55_21695).
7. 4-Amino-2-methyl-5-(phosphooxymethyl)pyrimidine => 4-Amino-5-hydroxymethyl-2-methylpyrimidine diphosphate. ATP + 4-Amino-2-methyl-5-(phosphooxymethyl)pyrimidine <=> ADP + 4-Amino-5-hydroxymethyl-2-methylpyrimidine diphosphate (R04509, EC 2.7.4.7). Catalysed by hydroxymethylpyrimidine/phosphomethylpyrimidine kinase: thiD (LJN55_15380).
8. 4-Amino-5-hydroxymethyl-2-methylpyrimidine diphosphate + 2-(2-Carboxy-4-methylthiazol-5-yl)ethyl phosphate => Thiamin monophosphate. 4-Amino-5-hydroxymethyl-2-methylpyrimidine diphosphate + 2-(2-Carboxy-4-methylthiazol-5-yl)ethyl phosphate <=> Thiamin monophosphate + Diphosphate + CO2 (R10712, EC 2.5.1.3). Catalysed by thiamine-phosphate pyrophosphorylase: thiE (LJN55_21700).
9. Thiamin monophosphate => Thiamin diphosphate. ATP + Thiamin monophosphate <=> ADP + Thiamin diphosphate (R00617, EC 2.7.4.16). Catalysed by thiamine-monophosphate kinase: thiL (LJN55_05030).

[C1-unit interconversion, prokaryotes (module M00140, partly present)]
1. Tetrahydrofolate => 5,10-Methylenetetrahydrofolate. 5,10-Methylenetetrahydrofolate + Glycine + H2O <=> Tetrahydrofolate + L-Serine (R00945, EC 2.1.2.1). Catalysed by glycine hydroxymethyltransferase: LJN55_17385.
2. 5,10-Methylenetetrahydrofolate <=> 5,10-Methenyltetrahydrofolate. 5,10-Methylenetetrahydrofolate + NADP+ <=> 5,10-Methenyltetrahydrofolate + NADPH (R01220, EC 1.5.1.5). Catalysed by methylenetetrahydrofolate dehydrogenase (NADP+) / methenyltetrahydrofolate cyclohydrolase: folD (LJN55_05555).
3. 5,10-Methenyltetrahydrofolate <=> 10-Formyltetrahydrofolate. 5,10-Methenyltetrahydrofolate + H2O <=> 10-Formyltetrahydrofolate + H+ (R01655, EC 3.5.4.9). Catalysed by methylenetetrahydrofolate dehydrogenase (NADP+) / methenyltetrahydrofolate cyclohydrolase: folD.
4. 10-Formyltetrahydrofolate => Tetrahydrofolate. Reaction R00943. No gene is listed for this step.

[Further reactions]
Malonyl-[acyl-carrier protein] => Malonyl-[acp] methyl ester. S-Adenosyl-L-methionine + Malonyl-[acyl-carrier protein] <=> S-Adenosyl-L-homocysteine + Malonyl-[acp] methyl ester (R09543, EC 2.1.1.197). Catalysed by malonyl-CoA O-methyltransferase: bioC (LJN55_06700).
3-Hydroxyglutaryl-[acp] methyl ester => Enoylglutaryl-[acp] methyl ester. 3-Hydroxyglutaryl-[acp] methyl ester <=> Enoylglutaryl-[acp] methyl ester + H2O (R10117, EC 4.2.1.59). Catalysed by 3-hydroxyacyl-[acyl-carrier-protein] dehydratase: fabZ (LJN55_18805).
3-Hydroxypimeloyl-[acp] methyl ester => Enoylpimeloyl-[acp] methyl ester. 3-Hydroxypimeloyl-[acp] methyl ester <=> Enoylpimeloyl-[acp] methyl ester + H2O (R10121, EC 4.2.1.59). Catalysed by 3-hydroxyacyl-[acyl-carrier-protein] dehydratase: fabZ.
Pimeloyl-[acyl-carrier protein] methyl ester => Pimeloyl-[acyl-carrier protein]. Pimeloyl-[acyl-carrier protein] methyl ester + H2O <=> Pimeloyl-[acyl-carrier protein] + Methanol (R09725, EC 3.1.1.85). Catalysed by pimeloyl-[acyl-carrier protein] methyl ester esterase: bioH (LJN55_01705).
Cob(II)yrinate a,c diamide => Adenosyl cobyrinate a,c diamide. 2 ATP + 2 Cob(II)yrinate a,c diamide + [Reduced NADPH---hemoprotein reductase] <=> 2 Triphosphate + 2 Adenosyl cobyrinate a,c diamide + [Oxidized NADPH---hemoprotein reductase] (R12184, EC 2.5.1.17). Catalysed by cob(I)alamin adenosyltransferase: cobO (LJN55_12700).
Coproporphyrin III => Fe-coproporphyrin III. Fe-coproporphyrin III + 2 H+ <=> Coproporphyrin III + Fe2+ (R11329, EC 4.99.1.9). Catalysed by protoporphyrin/coproporphyrin ferrochelatase: hemH.
D-Fructose 6-phosphate => D-Mannose 6-phosphate. D-Mannose 6-phosphate <=> D-Fructose 6-phosphate (R00772, EC 5.3.1.8). Catalysed by mannose-6-phosphate isomerase: manA (LJN55_10855).
D-Glucose 1-phosphate => UDP-glucose. UTP + D-Glucose 1-phosphate <=> Diphosphate + UDP-glucose (R00289, EC 2.7.7.9). Catalysed by UTP--glucose-1-phosphate uridylyltransferase: galU (LJN55_12880), galF (LJN55_15190).
UDP-glucose => UDP-glucuronate. UDP-glucose + H2O + 2 NAD+ <=> UDP-glucuronate + 2 NADH + 2 H+ (R00286, EC 1.1.1.22). Catalysed by UDPglucose 6-dehydrogenase: LJN55_12875.
L-Gulonate => L-Gulono-1,4-lactone. L-Gulono-1,4-lactone + H2O <=> L-Gulonate (R02933, EC 3.1.1.17). Catalysed by gluconolactonase: LJN55_21150.
Thiamin monophosphate => Thiamine. Thiamin monophosphate + H2O <=> Thiamine + Orthophosphate (R02135, EC 3.1.3.1). Catalysed by alkaline phosphatase: phoA.
3-Aminopropanal => beta-Alanine. 3-Aminopropanal + NAD+ + H2O <=> beta-Alanine + NADH + H+ (R00904, EC 1.2.1.3). Catalysed by aldehyde dehydrogenase (NAD+): LJN55_09530.
8-Amino-7-(carboxyamino)nonanoate => Dethiobiotin. 8-Amino-7-(carboxyamino)nonanoate + ATP <=> Dethiobiotin + ADP + Orthophosphate (R12934, EC 6.3.3.3). Catalysed by dethiobiotin synthetase: bioD.
Chorismate => 4-Amino-4-deoxychorismate. Chorismate + L-Glutamine <=> 4-Amino-4-deoxychorismate + L-Glutamate (R01716, EC 2.6.1.85). Catalysed by para-aminobenzoate synthetase component I: pabB (LJN55_13110).
4-Amino-4-deoxychorismate => 4-Aminobenzoate. 4-Amino-4-deoxychorismate <=> 4-Aminobenzoate + Pyruvate (R05553, EC 4.1.3.38). Catalysed by 4-amino-4-deoxychorismate lyase: pabC (LJN55_08385).
Phylloquinone => Phylloquinol. Phylloquinone + NADH + H+ <=> Phylloquinol + NAD+ (R03816, EC 1.6.5.2). Catalysed by NAD(P)H dehydrogenase (quinone): wrbA (LJN55_15420).
Heme => Heme O. Heme + H2O + trans,trans-Farnesyl diphosphate <=> Heme O + Diphosphate (R07411, EC 2.5.1.141). Catalysed by heme o synthase: cyoE (LJN55_05085).
GTP => 7,8-Dihydroneopterin 3'-triphosphate. GTP + H2O <=> 7,8-Dihydroneopterin 3'-triphosphate + Formate (R00424, EC 3.5.4.16). Catalysed by GTP cyclohydrolase IA: folE.
7,8-Dihydroneopterin 3'-triphosphate => 6-Pyruvoyltetrahydropterin. 7,8-Dihydroneopterin 3'-triphosphate <=> 6-Pyruvoyltetrahydropterin + Triphosphate (R04286, EC 4.2.3.12). Catalysed by 6-pyruvoyltetrahydropterin/6-carboxytetrahydropterin synthase: queD (LJN55_18180).
4-Methyl-5-(2-phosphooxyethyl)thiazole + 4-Amino-5-hydroxymethyl-2-methylpyrimidine diphosphate => Thiamin monophosphate. 4-Amino-5-hydroxymethyl-2-methylpyrimidine diphosphate + 4-Methyl-5-(2-phosphooxyethyl)thiazole <=> Diphosphate + Thiamin monophosphate (R03223, EC 2.5.1.3). Catalysed by thiamine-phosphate pyrophosphorylase: thiE.
Menaquinone => Menaquinol. Menaquinone + H+ + NADH <=> Menaquinol + NAD+ (R02964, EC 1.6.5.2). Catalysed by NAD(P)H dehydrogenase (quinone): wrbA.
NAD+ => NADP+. ATP + NAD+ <=> ADP + NADP+ (R00104, EC 2.7.1.23). Catalysed by NAD+ kinase: nadK (LJN55_17550).
Dihydrofolate <=> Folate. Dihydrofolate + NAD+ <=> Folate + NADH + H+ (R02235, EC 1.5.1.3). Catalysed by dihydrofolate reductase: folA.
Folate => Tetrahydrofolate. Tetrahydrofolate + 2 NAD+ <=> Folate + 2 NADH + 2 H+ (R00937, EC 1.5.1.3). Catalysed by dihydrofolate reductase: folA.
Tetrahydrofolate <=> THF-L-glutamate. ATP + Tetrahydrofolate + L-Glutamate <=> ADP + Orthophosphate + THF-L-glutamate (R00942, EC 6.3.2.17). Catalysed by dihydrofolate synthase / folylpolyglutamate synthase: folC.
Folate => Tetrahydrofolate. Tetrahydrofolate + 2 NADP+ <=> Folate + 2 NADPH + 2 H+ (R00940, EC 1.5.1.3). Catalysed by dihydrofolate reductase: folA.
Dihydrofolate <=> Folate. Dihydrofolate + NADP+ <=> Folate + NADPH + H+ (R02236, EC 1.5.1.3). Catalysed by dihydrofolate reductase: folA.
UDP-glucuronate <=> UDP-D-galacturonate (R01385, EC 5.1.3.6). Catalysed by UDP-glucuronate 4-epimerase: LJN55_12870.
Thiamine => 5-(2-Hydroxyethyl)-4-methylthiazole + 4-Amino-5-hydroxymethyl-2-methylpyrimidine. Thiamine + H2O <=> 4-Amino-5-hydroxymethyl-2-methylpyrimidine + 5-(2-Hydroxyethyl)-4-methylthiazole + H+ (R02133, EC 3.5.99.2). Catalysed by thiaminase (transcriptional activator TenA): LJN55_08730.
4-Amino-5-hydroxymethyl-2-methylpyrimidine => 4-Amino-2-methyl-5-(phosphooxymethyl)pyrimidine. ATP + 4-Amino-5-hydroxymethyl-2-methylpyrimidine <=> ADP + 4-Amino-2-methyl-5-(phosphooxymethyl)pyrimidine (R03471, EC 2.7.1.49). Catalysed by hydroxymethylpyrimidine/phosphomethylpyrimidine kinase: thiD.
5-(2-Hydroxyethyl)-4-methylthiazole => 4-Methyl-5-(2-phosphooxyethyl)thiazole. ATP + 5-(2-Hydroxyethyl)-4-methylthiazole <=> ADP + 4-Methyl-5-(2-phosphooxyethyl)thiazole (R04448, EC 2.7.1.50). Catalysed by hydroxyethylthiazole kinase: thiM (LJN55_15385).
Enzyme N6-(dihydrolipoyl)lysine <=> Enzyme N6-(lipoyl)lysine. Enzyme N6-(dihydrolipoyl)lysine + NAD+ <=> Enzyme N6-(lipoyl)lysine + NADH + H+ (R07618, EC 1.8.1.4). Catalysed by dihydrolipoyl dehydrogenase: lpdA (LJN55_19205).
Pyridoxal <=> Pyridoxal phosphate. ATP + Pyridoxal <=> ADP + Pyridoxal phosphate (R00174, EC 2.7.1.35). Catalysed by pyridoxine kinase: pdxY (LJN55_10670).
L-Methionine => S-Adenosyl-L-methionine. Orthophosphate + Diphosphate + S-Adenosyl-L-methionine <=> ATP + L-Methionine + H2O (R00177, EC 2.5.1.6). Catalysed by S-adenosylmethionine synthetase: metK (LJN55_04250).
Nicotinamide => Nicotinate. Nicotinamide + H2O <=> Nicotinate + Ammonia (R01268, EC 3.5.1.19). Catalysed by nicotinamidase/pyrazinamidase: pncA (LJN55_12955).
Nicotinate => Nicotinate D-ribonucleotide. Nicotinate D-ribonucleotide + Diphosphate + ADP + Orthophosphate <=> Nicotinate + 5-Phospho-alpha-D-ribose 1-diphosphate + ATP + H2O + H+ (R01724, EC 6.3.4.21). Catalysed by nicotinate phosphoribosyltransferase: pncB (LJN55_07600).
Cob(I)alamin => Cobamide coenzyme. ATP + Cob(I)alamin <=> Triphosphate + Cobamide coenzyme (R01492, EC 2.5.1.17). Catalysed by cob(I)alamin adenosyltransferase: cobO.
Pyridoxine <=> Pyridoxine phosphate. ATP + Pyridoxine <=> ADP + Pyridoxine phosphate (R01909, EC 2.7.1.35). Catalysed by pyridoxine kinase: pdxY.
7,8-Dihydrobiopterin => Tetrahydrobiopterin. Tetrahydrobiopterin + NADP+ <=> 7,8-Dihydrobiopterin + NADPH + H+ (R11765, EC 1.5.1.3). Catalysed by dihydrofolate reductase: folA.
THF-polyglutamate <=> THF-polyglutamate. ATP + THF-polyglutamate(n) + L-Glutamate <=> ADP + Orthophosphate + THF-polyglutamate(n+1) (R04241, EC 6.3.2.17). Catalysed by dihydrofolate synthase / folylpolyglutamate synthase: folC.

[Modules complete in this genome]
Riboflavin biosynthesis, plants and bacteria, GTP => riboflavin/FMN/FAD (M00125)
Tetrahydrofolate biosynthesis, GTP => THF (M00126)
Adenine ribonucleotide biosynthesis, IMP => ADP,ATP (M00049)
De novo pyrimidine biosynthesis, glutamine (+ PRPP) => UMP (M00051)
Pyrimidine ribonucleotide biosynthesis, UMP => UDP/UTP,CDP/CTP (M00052)
NAD biosynthesis, aspartate => quinolinate => NAD (M00115)
Menaquinone biosynthesis, chorismate (+ polyprenyl-PP) => menaquinol (M00116)
Ubiquinone biosynthesis, prokaryotes, chorismate (+ polyprenyl-PP) => ubiquinol (M00117)
Glutathione biosynthesis, glutamate => glutathione (M00118)
Pantothenate biosynthesis, valine/L-aspartate => pantothenate (M00119)
Coenzyme A biosynthesis, pantothenate => CoA (M00120)
Heme biosynthesis, plants and bacteria, glutamate => heme (M00121)
Biotin biosynthesis, pimeloyl-ACP/CoA => biotin (M00123)
Pyridoxal phosphate biosynthesis, erythrose-4P => pyridoxal-P (M00124)
Siroheme biosynthesis, glutamyl-tRNA => siroheme (M00846)
Lipoic acid biosynthesis, plants and bacteria, octanoyl-ACP => dihydrolipoyl-E2/H (M00881)
Molybdenum cofactor biosynthesis, GTP => molybdenum cofactor (M00880)
